MetaCyc:L-phenylalanine biosynthesis II in Arabidopsis thaliana
Subsystem of Model Exported from COBRA Toolbox (emilpaulitz/PCM), a genome-scale metabolic model of Arabidopsis thaliana. It holds 4 reactions and 8 genes.

1. Chorismate pyruvatemutase (R01715), EC 5.4.99.5
   Chorismate ⇌ Prephenate  (chloroplast)
   Genes: CM1
   Rhea 13897, 13898; KEGG R01715; MetaNetX MNXR153200

2. L-arogenate:2-oxoglutarate aminotransferase (R07276), EC 2.6.1.79
   alpha-Ketoglutarate, 2-Oxoglutarate + Arogenate ⇌ Glutamate + Prephenate  (chloroplast)
   Genes: AAT
   Rhea 22880, 22881; KEGG R07276; MetaNetX MNXR149850

3. L-arogenate:2-oxoglutarate aminotransferase (R01731), EC 2.6.1.57, 2.6.1.78
   Oxaloacetate + Arogenate ⇌ Aspartate + Prephenate  (chloroplast)
   Genes: AAT
   Rhea 20445, 20446; KEGG R01731; MetaNetX MNXR147400
   Note: Imported from aragem model, gpr from Uniprot

4. AGN dehydratase (AGNDA_h), EC 4.2.1.91
   H+, proton + Arogenate → H2O, water + CO2, carbon dioxide + Phenylalanine  (chloroplast)
   Genes: ADT6 or ADT1 or PD1 or ADT2 or ADT4 or ADT5
   Rhea 12536, 12537; KEGG R00691; MetaNetX MNXR95958

Genes: CM1, AAT, ADT6, ADT1, PD1, ADT2, ADT4, ADT5